One subsystem of Diaphorobacter-nitroreducens (paromita98/RECONSTRUCTION-OF-GENOME-SCALE-METABOLIC-MODEL), a genome-scale metabolic model of Diaphorobacter nitroreducens: 3 reactions and 1 gene.

- H2O + Formylanthranilate <=> H+ + Formate + Anthranilate in the cytosol. N-Formylanthranilate amidohydrolase (EC 3.5.1.9), encoded by NZ_CP016278_1_347479_346868.
- H2O + N-Formylkynurenine <=> H+ + Formate + L-Kynurenine in the cytosol. N-Formyl-L-kynurenine amidohydrolase (EC 3.5.1.9), encoded by NZ_CP016278_1_347479_346868.
- H2O + 5-Hydroxy-N-formylkynurenine <=> H+ + Formate + 5-Hydroxykynurenine in the cytosol. Aryl-formylamine amidohydrolase (EC 3.5.1.9), encoded by NZ_CP016278_1_347479_346868.

Subsystem: 3-hydroxyquinaldate biosynthesis